One subsystem of R_intestinalis_L182 (cumbof/muODE), a genome-scale metabolic model of an organism or community that the file does not name: 6 reactions and 2 genes.

- H2O + 2-iminiopropanoate => NH3 + Pyruvate in the cytosol. 2-iminopropanoate deaminase (EC 3.5.99.10), no gene assigned.
- L-Serine => NH3 + Pyruvate in the cytosol. L-serine ammonia-lyase (EC 4.3.1.19), encoded by LR027880_1_391. KEGG R00220, R00223; MetaNetX MNXR104339.
- L-Serine <=> H2O + Dehydroalanine in the cytosol. L-Serine hydro-lyase (deaminating) (EC 4.3.1.17), encoded by LR027880_1_391. KEGG R00590; MetaNetX MNXR104344.
- H2O + Dehydroalanine => NH3 + Pyruvate in the cytosol. 2-Aminoacrylate aminohydrolase (EC 4.3.1.17), encoded by LR027880_1_391. KEGG R08698; MetaNetX MNXR94778.
- H2O + Glycine + 5-10-Methylenetetrahydrofolate <=> L-Serine + Tetrahydrofolate in the cytosol. 5,10-Methylenetetrahydrofolate:glycine hydroxymethyltransferase (EC 2.1.2.1), encoded by LR027880_1_886. KEGG R00945; MetaNetX MNXR100142.
- L-Serine + H4MPT => H2O + Glycine + 5,10-Methylenetetrahydromethanopterin in the cytosol. 5,10-methylenetetrahydromethanopterin:glycine hydroxymethyltransferase (EC 2.1.2.1), encoded by LR027880_1_886. Closed in the default model.

Genes: LR027880_1_391, LR027880_1_886

Subsystem: glycine betaine degradation III